L-phenylalanine biosynthesis I in an organism or community that the file does not name
Subsystem of R_gnavus (DriesClose/Validation-PaRMMoSaHN), a genome-scale metabolic model of an organism or community that the file does not name. It holds 6 reactions and 3 genes.

1. L-Tryptophan:2-oxoglutarate aminotransferase (rxn00483_c0), EC 2.6.1.1, 2.6.1.57, 2.6.1.27
   2-Oxoglutarate + L-Tryptophan ⇌ L-Glutamate + Indolepyruvate  (cytosol)
   Genes: BPNJPA_14310
   KEGG R00684; MetaNetX MNXR104947

2. L-Phenylalanine:2-oxoglutarate aminotransferase (rxn00493_c0), EC 2.6.1.1, 2.6.1.57, 2.6.1.27
   2-Oxoglutarate + L-Phenylalanine ⇌ L-Glutamate + Phenylpyruvate  (cytosol)
   Genes: BPNJPA_09290 or BPNJPA_14310
   MetaNetX MNXR102631

3. 5-Hydroxy-L-tryptophan:2-oxoglutarate aminotransferase (rxn01947_c0), EC 2.6.1.1, 2.6.1.57, 2.6.1.27
   2-Oxoglutarate + 5-Hydroxy-L-tryptophan ⇌ L-Glutamate + 5-Hydroxyindolepyruvate  (cytosol)
   Genes: BPNJPA_14310
   MetaNetX MNXR107675

4. L-arogenate hydro-lyase (decarboxylating; L-phenylalanine-forming) (rxn00490_c0), EC 4.2.1.51
   H+ + Pretyrosine → H2O + CO2 + L-Phenylalanine  (cytosol)
   Genes: BPNJPA_08455
   KEGG R00691; MetaNetX MNXR95958

5. Chorismate pyruvatemutase (rxn01256_c0), EC 5.4.99.5
   Chorismate → Prephenate  (cytosol)
   Genes: BPNJPA_08455
   KEGG R01715; MetaNetX MNXR96708

6. prephenate hydro-lyase (decarboxylating; phenylpyruvate-forming) (rxn01000_c0), EC 4.2.1.51
   H+ + Prephenate → H2O + CO2 + Phenylpyruvate  (cytosol)
   Genes: BPNJPA_08455
   MetaNetX MNXR103123